Path2Models BMID000000140514: Phenylpropanoid biosynthesis
Organism: Exiguobacterium sibiricum (strain DSM 17290 / JCM 13490 / 255-15)
1 reaction and 1 gene.
The model assigns no subsystems; reactions are grouped by the KEGG pathway of their KEGG reaction, so a group may be only a fragment of its pathway. Arrows are two-way because the pipeline did not curate directions.

1. beta-D-Glucosyl-2-coumarinate glucohydrolase, EC 3.2.1.21
   H2O + cis-beta-D-glucosyl-2-hydroxycinnamate <=> cis-2-coumarate + D-glucopyranose  (intracellular)
   Genes: EXIG_RS15320